One subsystem of Oscillatoria-nigro-viridis (paromita98/RECONSTRUCTION-OF-GENOME-SCALE-METABOLIC-MODEL), a genome-scale metabolic model of an organism or community that the file does not name: 3 reactions and 1 gene.

- O2 + Arachidonate => 5(S)-HPETE in the cytosol. Arachidonate:oxygen 5-oxidoreductase (EC 1.13.11.34), encoded by NC_019729_1_5997995_5999464. KEGG R01595; MetaNetX MNXR107077.
- 5(S)-HPETE => H2O + LTA4 in the cytosol. arachidonate:oxygen 5-oxidoreductase (EC 1.13.11.34), encoded by NC_019729_1_5997995_5999464. KEGG R03058; MetaNetX MNXR107920.
- O2 + Arachidonate => H2O + LTA4 in the cytosol. Arachidonate 5-lipoxygenase (EC 1.13.11.34), encoded by NC_019729_1_5997995_5999464. KEGG R08527; MetaNetX MNXR112068.

Subsystem: aspirin triggered resolvin E biosynthesis